Propanoate metabolism in Streptomyces lydicus
Subsystem of KBase model GCF_001729485.1, a genome-scale metabolic model of Streptomyces lydicus. It holds 6 reactions and 6 genes.
The model file names no subsystems; reactions are grouped by the subsystem or pathway that their identifiers have in BiGG, VMH, KEGG or MetaCyc, so a group may be only a fragment of its pathway.

- NAD + CoA + 3-Oxo-2-methylpropanoate ⇌ NADH + CO2 + Propionyl-CoA in the cytosol. 2-Methyl-3-oxopropanoate:NAD+ oxidoreductase (CoA-propanoylating) (EC 1.2.1.27), encoded by SL103_RS05615.
- Phosphate + Propionyl-CoA ⇌ CoA + Propionyl phosphate in the cytosol. propanoyl-CoA:phosphate propanoyltransferase (EC 2.3.1.-, 2.3.1.222, 2.3.1.8), encoded by SL103_RS28810.
- ATP + Propionate ⇌ ADP + Propionyl phosphate in the cytosol. ATP:propanoate phosphotransferase (EC 2.7.2.1, 2.7.2.15), encoded by SL103_RS28815.
- ATP + CoA + Propionate ⇌ ADP + Phosphate + Propionyl-CoA in the cytosol. Propanoate:CoA ligase (ADP-forming) (EC 6.2.1.13), encoded by SL103_RS03295 and SL103_RS33735 and SL103_RS17075.
- PPi + Propionyladenylate → ATP + Propionate in the cytosol. ATP:propanoate adenylyltransferase (EC 6.2.1.1, 6.2.1.17), encoded by SL103_RS03295 and SL103_RS33735 and SL103_RS17075.
- CoA + Propionyladenylate → AMP + H+ + Propionyl-CoA in the cytosol. Propionyladenylate:CoA propionyltransferase (EC 6.2.1.1, 6.2.1.17), encoded by SL103_RS17075 and SL103_RS33735 and SL103_RS03295.